Pathway: Microbial metabolism in diverse environments - Rugositalea oryzae (part 1 of 3)
KEGG pathway rhz01120
Organism: Rugositalea oryzae (Prokaryotes > Bacteria > Alphaproteobacteria > Rugositalea)
Projected from a reference pathway through KEGG orthologs, so not all of it need apply to this organism.
Class: Pathway map

Pentose phosphate pathway (Pentose phosphate cycle) (module M00004, complete in this genome):
1. beta-D-Glucose 6-phosphate <=> D-Glucono-1,5-lactone 6-phosphate. beta-D-Glucose 6-phosphate + NADP+ <=> D-Glucono-1,5-lactone 6-phosphate + NADPH + H+ (R02736, EC 1.1.1.363, 1.1.1.49). Catalysed by glucose-6-phosphate 1-dehydrogenase: RHPLAN_25750. Alternatively: beta-D-Glucose 6-phosphate + NAD+ <=> D-Glucono-1,5-lactone 6-phosphate + NADH + H+ (R10907, EC 1.1.1.363). Catalysed by glucose-6-phosphate 1-dehydrogenase: RHPLAN_25750.
2. D-Glucono-1,5-lactone 6-phosphate <=> 6-Phospho-D-gluconate. D-Glucono-1,5-lactone 6-phosphate + H2O <=> 6-Phospho-D-gluconate (R02035, EC 3.1.1.31). Catalysed by 6-phosphogluconolactonase: RHPLAN_25770; 6-phosphogluconolactonase: RHPLAN_32250, RHPLAN_62610.
3. 6-Phospho-D-gluconate <=> D-Ribulose 5-phosphate. 6-Phospho-D-gluconate + NADP+ <=> D-Ribulose 5-phosphate + CO2 + NADPH + H+ (R01528, EC 1.1.1.44). Catalysed by 6-phosphogluconate dehydrogenase: RHPLAN_25740. Alternatively: 6-Phospho-D-gluconate + NAD+ <=> D-Ribulose 5-phosphate + CO2 + NADH + H+ (R10221, EC 1.1.1.343). Catalysed by 6-phosphogluconate dehydrogenase: RHPLAN_25740.
4. D-Ribulose 5-phosphate <=> D-Xylulose 5-phosphate (R01529, EC 5.1.3.1). Catalysed by ribulose-phosphate 3-epimerase: RHPLAN_32310.
5. From the product of step 3: D-Ribulose 5-phosphate <=> D-Ribose 5-phosphate. D-Ribose 5-phosphate <=> D-Ribulose 5-phosphate (R01056, EC 5.3.1.6). Catalysed by ribose 5-phosphate isomerase A: RHPLAN_31660.
6. D-Ribose 5-phosphate + D-Xylulose 5-phosphate <=> Sedoheptulose 7-phosphate + D-Glyceraldehyde 3-phosphate. Sedoheptulose 7-phosphate + D-Glyceraldehyde 3-phosphate <=> D-Ribose 5-phosphate + D-Xylulose 5-phosphate (R01641, EC 2.2.1.1). Catalysed by transketolase: RHPLAN_18430, RHPLAN_25720.
7. Sedoheptulose 7-phosphate + D-Glyceraldehyde 3-phosphate <=> D-Erythrose 4-phosphate + D-Fructose 6-phosphate (R08575, EC 2.2.1.2). Catalysed by transaldolase / glucose-6-phosphate isomerase: RHPLAN_25730.
8. D-Erythrose 4-phosphate + D-Xylulose 5-phosphate <=> D-Fructose 6-phosphate + D-Glyceraldehyde 3-phosphate. D-Fructose 6-phosphate + D-Glyceraldehyde 3-phosphate <=> D-Erythrose 4-phosphate + D-Xylulose 5-phosphate (R01067, EC 2.2.1.1). Catalysed by transketolase: RHPLAN_18430, RHPLAN_25720.
9. D-Fructose 6-phosphate <=> alpha-D-Glucose 6-phosphate. alpha-D-Glucose 6-phosphate <=> D-Fructose 6-phosphate (R13199, EC 5.3.1.9). Catalysed by glucose-6-phosphate isomerase: RHPLAN_15520; transaldolase / glucose-6-phosphate isomerase: RHPLAN_25730.
10. alpha-D-Glucose 6-phosphate <=> beta-D-Glucose 6-phosphate (R02739, EC 5.3.1.9). Catalysed by glucose-6-phosphate isomerase: RHPLAN_15520; transaldolase / glucose-6-phosphate isomerase: RHPLAN_25730.

Assimilatory sulfate reduction, sulfate => H2S (module M00176, complete in this genome):
1. Sulfate <=> Adenylyl sulfate. ATP + Sulfate <=> Diphosphate + Adenylyl sulfate (R00529, EC 2.7.7.4). Catalysed by bifunctional enzyme CysN/CysC: RHPLAN_51790; sulfate adenylyltransferase subunit 2: RHPLAN_51780.
2. Adenylyl sulfate <=> 3'-Phosphoadenylyl sulfate. ATP + Adenylyl sulfate <=> ADP + 3'-Phosphoadenylyl sulfate (R00509, EC 2.7.1.25). Catalysed by bifunctional enzyme CysN/CysC: RHPLAN_51790.
3. 3'-Phosphoadenylyl sulfate <=> Sulfite. Thioredoxin + 3'-Phosphoadenylyl sulfate <=> Thioredoxin disulfide + Sulfite + Adenosine 3',5'-bisphosphate (R02021, EC 1.8.4.8). Catalysed by phosphoadenosine phosphosulfate reductase: RHPLAN_31280.
4. Sulfite <=> Hydrogen sulfide. Hydrogen sulfide + 3 NADP+ + 3 H2O <=> Sulfite + 3 NADPH + 3 H+ (R00858, EC 1.8.1.2). Catalysed by sulfite reductase (NADPH) flavoprotein alpha-component: RHPLAN_53730; sulfite reductase (NADPH) hemoprotein beta-component: RHPLAN_31320.

Assimilatory nitrate reduction, nitrate => ammonia (module M00531, complete in this genome):
1. Nitrate <=> Nitrite. Nitrite + Acceptor + H2O <=> Nitrate + Reduced acceptor (R00798, EC 1.7.99.-). Catalysed by nitrate reductase / nitrite oxidoreductase, alpha subunit: RHPLAN_30920; nitrate reductase / nitrite oxidoreductase, beta subunit: RHPLAN_30930; assimilatory nitrate reductase catalytic subunit: RHPLAN_53740; nitrate reductase gamma subunit: RHPLAN_30950.
2. Nitrite <=> Ammonia. Ammonia + 3 NAD+ + 2 H2O <=> Nitrite + 3 NADH + 3 H+ (R00787, EC 1.7.1.4). Catalysed by nitrite reductase [NAD(P)H] small subunit: RHPLAN_18030; nitrite reductase [NAD(P)H] large subunit: RHPLAN_18020. Alternatively: Ammonia + 3 NADP+ + 2 H2O <=> Nitrite + 3 NADPH + 3 H+ (R00789, EC 1.7.1.4). Catalysed by nitrite reductase [NAD(P)H] small subunit: RHPLAN_18030; nitrite reductase [NAD(P)H] large subunit: RHPLAN_18020.

CAM (Crassulacean acid metabolism), light (module M00169, complete in this genome):
1. (S)-Malate <=> Pyruvate + CO2. (S)-Malate + NADP+ <=> Pyruvate + CO2 + NADPH + H+ (R00216, EC 1.1.1.40). Catalysed by malate dehydrogenase (oxaloacetate-decarboxylating)(NADP+): RHPLAN_70900.
2. Pyruvate <=> Phosphoenolpyruvate. ATP + Pyruvate + Orthophosphate <=> AMP + Phosphoenolpyruvate + Diphosphate (R00206, EC 2.7.9.1). Catalysed by pyruvate, orthophosphate dikinase: RHPLAN_25300.

Ethylmalonyl pathway (module M00373, partly present):
1. Acetyl-CoA <=> Acetoacetyl-CoA. 2 Acetyl-CoA <=> CoA + Acetoacetyl-CoA (R00238, EC 2.3.1.16, 2.3.1.9). Catalysed by acetyl-CoA C-acetyltransferase: RHPLAN_44610, RHPLAN_52070, RHPLAN_61190, RHPLAN_64180, RHPLAN_69380; acetyl-CoA acyltransferase: RHPLAN_27960.
2. Acetoacetyl-CoA <=> (R)-3-Hydroxybutanoyl-CoA. (R)-3-Hydroxybutanoyl-CoA + NADP+ <=> Acetoacetyl-CoA + NADPH + H+ (R01977, EC 1.1.1.36). Catalysed by acetoacetyl-CoA reductase: RHPLAN_69370.
3. (R)-3-Hydroxybutanoyl-CoA <=> Crotonoyl-CoA. (R)-3-Hydroxybutanoyl-CoA <=> Crotonoyl-CoA + H2O (R03027, EC 4.2.1.55). Catalysed by 3-hydroxybutyryl-CoA dehydratase: RHPLAN_34690.
4. Crotonoyl-CoA <=> (2S)-Ethylmalonyl-CoA. (2S)-Ethylmalonyl-CoA + NADP+ <=> Crotonoyl-CoA + CO2 + NADPH + H+ (R09291, EC 1.3.1.85). Catalysed by crotonyl-CoA carboxylase/reductase: RHPLAN_11780.
5. (2S)-Ethylmalonyl-CoA <=> (2R)-Ethylmalonyl-CoA (R09979, EC 5.1.99.1). Catalysed by methylmalonyl-CoA/ethylmalonyl-CoA epimerase: RHPLAN_38920.
6. (2R)-Ethylmalonyl-CoA <=> (2S)-Methylsuccinyl-CoA (R09292, EC 5.4.99.63). Catalysed by ethylmalonyl-CoA mutase: RHPLAN_11770.
7. (2S)-Methylsuccinyl-CoA <=> 2-Methylfumaryl-CoA. (2S)-Methylsuccinyl-CoA + Electron-transferring flavoprotein <=> 2-Methylfumaryl-CoA + Reduced electron-transferring flavoprotein (R09293, EC 1.3.8.12). Catalysed by (2S)-methylsuccinyl-CoA dehydrogenase: RHPLAN_11820.
8. 2-Methylfumaryl-CoA <=> L-erythro-3-Methylmalyl-CoA. L-erythro-3-Methylmalyl-CoA <=> 2-Methylfumaryl-CoA + H2O (R05076, EC 4.2.1.148). Catalysed by 2-methylfumaryl-CoA hydratase: RHPLAN_04430.
9. L-erythro-3-Methylmalyl-CoA <=> Propanoyl-CoA + Glyoxylate. Propanoyl-CoA + Glyoxylate <=> L-erythro-3-Methylmalyl-CoA (R00934, EC 4.1.3.24). Catalysed by malyl-CoA/(S)-citramalyl-CoA lyase: RHPLAN_35810.
10. Glyoxylate <=> L-Malyl-CoA. L-Malyl-CoA <=> Acetyl-CoA + Glyoxylate (R00473, EC 4.1.3.24). Catalysed by malyl-CoA/(S)-citramalyl-CoA lyase: RHPLAN_35810.
11. L-Malyl-CoA <=> (S)-Malate. Reaction R10612. No gene is listed for this step.
12. From the product of step 9: Propanoyl-CoA <=> (S)-Methylmalonyl-CoA. ATP + Propanoyl-CoA + HCO3- <=> ADP + Orthophosphate + (S)-Methylmalonyl-CoA (R01859, EC 6.4.1.3). Catalysed by propionyl-CoA carboxylase alpha subunit: RHPLAN_41040; propionyl-CoA carboxylase beta subunit: RHPLAN_41270.
13. (S)-Methylmalonyl-CoA <=> (R)-Methylmalonyl-CoA. (R)-Methylmalonyl-CoA <=> (S)-Methylmalonyl-CoA (R02765, EC 5.1.99.1). Catalysed by methylmalonyl-CoA/ethylmalonyl-CoA epimerase: RHPLAN_38920.
14. (R)-Methylmalonyl-CoA <=> Succinyl-CoA (R00833, EC 5.4.99.2). Catalysed by methylmalonyl-CoA mutase: RHPLAN_28920, RHPLAN_28930.

3-Hydroxypropionate bi-cycle (module M00376, partly present):
1. Acetyl-CoA <=> Malonyl-CoA. ATP + Acetyl-CoA + HCO3- <=> ADP + Orthophosphate + Malonyl-CoA (R00742, EC 6.4.1.2). Catalysed by acetyl-CoA carboxylase, biotin carboxylase subunit: RHPLAN_43810; acetyl-CoA carboxylase carboxyl transferase subunit alpha: RHPLAN_07400; acetyl-CoA carboxylase carboxyl transferase subunit beta: RHPLAN_03530; acetyl-CoA carboxylase biotin carboxyl carrier protein: RHPLAN_43800.
2. Malonyl-CoA <=> 3-Oxopropanoate. Reaction R00740. No gene is listed for this step.
3. 3-Oxopropanoate <=> 3-Hydroxypropanoate. Reaction R09289. No gene is listed for this step.
4. 3-Hydroxypropanoate <=> 3-Hydroxypropionyl-CoA. Reaction R09286. No gene is listed for this step.
5. 3-Hydroxypropionyl-CoA <=> Propenoyl-CoA. 3-Hydroxypropionyl-CoA <=> Propenoyl-CoA + H2O (R03045, EC 4.2.1.17). Catalysed by enoyl-CoA hydratase: RHPLAN_03380; 3-hydroxyacyl-CoA dehydrogenase / enoyl-CoA hydratase / 3-hydroxybutyryl-CoA epimerase: RHPLAN_52060, RHPLAN_64150.
6. Propenoyl-CoA <=> Propanoyl-CoA. Propanoyl-CoA + NADP+ <=> Propenoyl-CoA + NADPH + H+ (R00919, EC 1.3.1.-). Catalysed by acrylyl-CoA reductase (NADPH): RHPLAN_25380.
7. Propanoyl-CoA <=> (S)-Methylmalonyl-CoA. Reaction R01859 (RHPLAN_41040, RHPLAN_41270), as in step 12 of module M00373.
8. (S)-Methylmalonyl-CoA <=> (R)-Methylmalonyl-CoA. Reaction R02765 (RHPLAN_38920), as in step 13 of module M00373.
9. (R)-Methylmalonyl-CoA <=> Succinyl-CoA. Reaction R00833 (RHPLAN_28920, RHPLAN_28930), as in step 14 of module M00373.
10. Succinyl-CoA <=> Succinate. Reaction R00406. No gene is listed for this step.
11. Succinate <=> Fumarate. Quinone + Succinate <=> Hydroquinone + Fumarate (R02164, EC 1.3.5.1). Catalysed by succinate dehydrogenase flavoprotein subunit: RHPLAN_04380, RHPLAN_62200; succinate dehydrogenase iron-sulfur subunit: RHPLAN_04370; succinate dehydrogenase cytochrome b subunit: RHPLAN_04400; succinate dehydrogenase membrane anchor subunit: RHPLAN_04390.
12. Fumarate <=> (S)-Malate. (S)-Malate <=> Fumarate + H2O (R01082, EC 4.2.1.2). Catalysed by fumarate hydratase, class I: RHPLAN_48350; fumarate hydratase subunit alpha: RHPLAN_21940; fumarate hydratase subunit beta: RHPLAN_21950; fumarate hydratase, class II: RHPLAN_57580.
13. (S)-Malate <=> L-Malyl-CoA. Reaction R00406. No gene is listed for this step.
14. L-Malyl-CoA <=> Acetyl-CoA + Glyoxylate. Reaction R00473 (RHPLAN_35810), as in step 10 of module M00373.
15. From the product of step 6: Propanoyl-CoA <=> L-erythro-3-Methylmalyl-CoA. Reaction R00934 (RHPLAN_35810), as in step 9 of module M00373.
16. L-erythro-3-Methylmalyl-CoA <=> 2-Methylfumaryl-CoA. Reaction R05076 (RHPLAN_04430), as in step 8 of module M00373.
17. 2-Methylfumaryl-CoA <=> 3-Methylfumaryl-CoA. Reaction R09283. No gene is listed for this step.
18. 3-Methylfumaryl-CoA <=> (3S)-Citramalyl-CoA. 3-Methylfumaryl-CoA + H2O <=> (3S)-Citramalyl-CoA (R09282, EC 4.2.1.153). Catalysed by 3-methylfumaryl-CoA hydratase: RHPLAN_59150.
19. (3S)-Citramalyl-CoA <=> Acetyl-CoA + Pyruvate (R00237, EC 4.1.3.25). Catalysed by malyl-CoA/(S)-citramalyl-CoA lyase: RHPLAN_35810.

Reductive pentose phosphate cycle (Calvin cycle) (module M00165, partly present):
1. CO2 + D-Ribulose 1,5-bisphosphate <=> 3-Phospho-D-glycerate. Reaction R00024. No gene is listed for this step.
2. 3-Phospho-D-glycerate <=> 3-Phospho-D-glyceroyl phosphate. ATP + 3-Phospho-D-glycerate <=> ADP + 3-Phospho-D-glyceroyl phosphate (R01512, EC 2.7.2.3). Catalysed by phosphoglycerate kinase: RHPLAN_18410.
3. 3-Phospho-D-glyceroyl phosphate <=> D-Glyceraldehyde 3-phosphate. D-Glyceraldehyde 3-phosphate + Orthophosphate + NAD+ <=> 3-Phospho-D-glyceroyl phosphate + NADH + H+ (R01061, EC 1.2.1.12). Catalysed by glyceraldehyde 3-phosphate dehydrogenase (phosphorylating): RHPLAN_18420.
4. D-Glyceraldehyde 3-phosphate <=> Glycerone phosphate (R01015, EC 5.3.1.1). Catalysed by triosephosphate isomerase (TIM): RHPLAN_39320.
5. D-Glyceraldehyde 3-phosphate + Glycerone phosphate <=> D-Fructose 1,6-bisphosphate. D-Fructose 1,6-bisphosphate <=> Glycerone phosphate + D-Glyceraldehyde 3-phosphate (R01068, EC 4.1.2.13). Catalysed by fructose-bisphosphate aldolase, class I: RHPLAN_18400.
6. D-Fructose 1,6-bisphosphate <=> D-Fructose 6-phosphate. D-Fructose 1,6-bisphosphate + H2O <=> D-Fructose 6-phosphate + Orthophosphate (R00762, EC 3.1.3.11). Catalysed by fructose-1,6-bisphosphatase II / sedoheptulose-1,7-bisphosphatase: RHPLAN_33040.
7. D-Fructose 6-phosphate + D-Glyceraldehyde 3-phosphate <=> D-Erythrose 4-phosphate + D-Xylulose 5-phosphate. Reaction R01067 (RHPLAN_18430, RHPLAN_25720), as in step 8 of module M00004.
8. D-Erythrose 4-phosphate + Glycerone phosphate <=> Sedoheptulose 1,7-bisphosphate. Sedoheptulose 1,7-bisphosphate <=> Glycerone phosphate + D-Erythrose 4-phosphate (R01829, EC 4.1.2.13). Catalysed by fructose-bisphosphate aldolase, class I: RHPLAN_18400.
9. From the product of step 7: D-Erythrose 4-phosphate + D-Fructose 6-phosphate <=> Sedoheptulose 7-phosphate + D-Glyceraldehyde 3-phosphate. Reaction R08575 (RHPLAN_25730), as in step 7 of module M00004.
10. From the product of step 8: Sedoheptulose 1,7-bisphosphate <=> Sedoheptulose 7-phosphate. Sedoheptulose 1,7-bisphosphate + H2O <=> Sedoheptulose 7-phosphate + Orthophosphate (R01845, EC 3.1.3.11, 3.1.3.37). Catalysed by fructose-1,6-bisphosphatase II / sedoheptulose-1,7-bisphosphatase: RHPLAN_33040.
11. Sedoheptulose 7-phosphate + D-Glyceraldehyde 3-phosphate <=> D-Ribose 5-phosphate + D-Xylulose 5-phosphate. Reaction R01641 (RHPLAN_18430, RHPLAN_25720), as in step 6 of module M00004.
12. D-Ribose 5-phosphate <=> D-Ribulose 5-phosphate. Reaction R01056 (RHPLAN_31660), as in step 5 of module M00004.
13. From the product of step 11: D-Xylulose 5-phosphate <=> D-Ribulose 5-phosphate. Reaction R01529 (RHPLAN_32310), as in step 4 of module M00004.
14. D-Ribulose 5-phosphate <=> D-Ribulose 1,5-bisphosphate. Reaction R01523. No gene is listed for this step.

Reductive citrate cycle (Arnon-Buchanan cycle) (module M00173, partly present):
1. Acetyl-CoA <=> Pyruvate. 2 Reduced ferredoxin + Acetyl-CoA + CO2 + 2 H+ <=> 2 Oxidized ferredoxin + Pyruvate + CoA (R01196, EC 1.2.7.11). Catalysed by 2-oxoglutarate/2-oxoacid ferredoxin oxidoreductase subunit alpha: RHPLAN_41340; 2-oxoglutarate/2-oxoacid ferredoxin oxidoreductase subunit beta: RHPLAN_41350.
2. Pyruvate <=> Phosphoenolpyruvate. Reaction R00206 (RHPLAN_25300), as in step 2 of module M00169.
3. Phosphoenolpyruvate <=> Oxaloacetate. Reaction R00345. No gene is listed for this step.
4. Oxaloacetate <=> (S)-Malate. (S)-Malate + NAD+ <=> Oxaloacetate + NADH + H+ (R00342, EC 1.1.1.37). Catalysed by malate dehydrogenase: RHPLAN_04990.
5. (S)-Malate <=> Fumarate. Reaction R01082 (RHPLAN_48350, RHPLAN_21940, RHPLAN_21950, RHPLAN_57580), as in step 12 of module M00376.
6. Fumarate <=> Succinate. Reaction R02164 (RHPLAN_04380, RHPLAN_62200, RHPLAN_04370, RHPLAN_04400, RHPLAN_04390), as in step 11 of module M00376.
7. Succinate <=> Succinyl-CoA. ATP + Succinate + CoA <=> ADP + Orthophosphate + Succinyl-CoA (R00405, EC 6.2.1.5). Catalysed by succinyl-CoA synthetase alpha subunit: RHPLAN_05010; succinyl-CoA synthetase beta subunit: RHPLAN_05000.
8. Succinyl-CoA <=> 2-Oxoglutarate. 2 Reduced ferredoxin + Succinyl-CoA + CO2 + 2 H+ <=> 2 Oxidized ferredoxin + 2-Oxoglutarate + CoA (R01197, EC 1.2.7.11, 1.2.7.3). Catalysed by 2-oxoglutarate/2-oxoacid ferredoxin oxidoreductase subunit alpha: RHPLAN_41340; 2-oxoglutarate/2-oxoacid ferredoxin oxidoreductase subunit beta: RHPLAN_41350.
9. 2-Oxoglutarate <=> Isocitrate. Isocitrate + NADP+ <=> 2-Oxoglutarate + CO2 + NADPH + H+ (R00267, EC 1.1.1.42). Catalysed by isocitrate dehydrogenase: RHPLAN_48010, RHPLAN_48020.
10. Isocitrate <=> cis-Aconitate. Isocitrate <=> cis-Aconitate + H2O (R01900, EC 4.2.1.3). Catalysed by aconitate hydratase A / 2-methylisocitrate dehydratase: RHPLAN_04840.
11. cis-Aconitate <=> Citrate. Citrate <=> cis-Aconitate + H2O (R01325, EC 4.2.1.3). Catalysed by aconitate hydratase A / 2-methylisocitrate dehydratase: RHPLAN_04840.
12. Citrate <=> (3S)-Citryl-CoA. Reaction R01322. No gene is listed for this step.
13. (3S)-Citryl-CoA <=> Oxaloacetate + Acetyl-CoA. Reaction R00354. No gene is listed for this step.

Formaldehyde assimilation, serine pathway (module M00346, partly present):
1. Glycine <=> L-Serine. 5,10-Methylenetetrahydrofolate + Glycine + H2O <=> Tetrahydrofolate + L-Serine (R00945, EC 2.1.2.1). Catalysed by glycine hydroxymethyltransferase: RHPLAN_37490.
2. L-Serine <=> Hydroxypyruvate. L-Serine + Glyoxylate <=> Hydroxypyruvate + Glycine (R00588, EC 2.6.1.45). Catalysed by alanine-glyoxylate transaminase / serine-glyoxylate transaminase / serine-pyruvate transaminase: RHPLAN_60750.
3. Hydroxypyruvate <=> D-Glycerate. D-Glycerate + NAD+ <=> Hydroxypyruvate + NADH + H+ (R01388, EC 1.1.1.26, 1.1.1.81). Catalysed by glyoxylate reductase: RHPLAN_03820, RHPLAN_60270, RHPLAN_62110; glyoxylate/hydroxypyruvate reductase: RHPLAN_67180.
4. D-Glycerate <=> 2-Phospho-D-glycerate. D-Glycerate + ATP <=> 2-Phospho-D-glycerate + ADP (R08572, EC 2.7.1.165). Catalysed by glycerate 2-kinase: RHPLAN_17610.
5. 2-Phospho-D-glycerate <=> Phosphoenolpyruvate. 2-Phospho-D-glycerate <=> Phosphoenolpyruvate + H2O (R00658, EC 4.2.1.11). Catalysed by enolase 1/2/3: RHPLAN_39480.
6. Phosphoenolpyruvate <=> Oxaloacetate. Reaction R00345. No gene is listed for this step.
7. Oxaloacetate <=> (S)-Malate. Reaction R00342 (RHPLAN_04990), as in step 4 of module M00173.
8. (S)-Malate <=> L-Malyl-CoA. Reaction R01256. No gene is listed for this step.
9. L-Malyl-CoA <=> Glyoxylate. Reaction R00473 (RHPLAN_35810), as in step 10 of module M00373.
10. Glyoxylate <=> Glycine. Reaction R00588 (RHPLAN_60750), as in step 2 of module M00346.

Phenylacetate degradation, phenylaxetate => acetyl-CoA/succinyl-CoA (module M00878, partly present):
1. Phenylacetic acid <=> Phenylacetyl-CoA. ATP + Phenylacetic acid + CoA <=> AMP + Diphosphate + Phenylacetyl-CoA (R02539, EC 6.2.1.30). Catalysed by phenylacetate-CoA ligase: RHPLAN_55210.
2. Phenylacetyl-CoA <=> 2-(1,2-Epoxy-1,2-dihydrophenyl)acetyl-CoA. Reaction R09838. No gene is listed for this step.
3. 2-(1,2-Epoxy-1,2-dihydrophenyl)acetyl-CoA <=> 2-Oxepin-2(3H)-ylideneacetyl-CoA (R09837, EC 5.3.3.18). Catalysed by 2-(1,2-epoxy-1,2-dihydrophenyl)acetyl-CoA isomerase: RHPLAN_50920.
4. 2-Oxepin-2(3H)-ylideneacetyl-CoA <=> 3-Oxo-5,6-dehydrosuberyl-CoA semialdehyde. Reaction R09836. No gene is listed for this step.
5. 3-Oxo-5,6-dehydrosuberyl-CoA semialdehyde <=> 3-Oxo-5,6-dehydrosuberyl-CoA. Reaction R09820. No gene is listed for this step.
6. 3-Oxo-5,6-dehydrosuberyl-CoA <=> 5-Carboxy-2-pentenoyl-CoA. 3-Oxo-5,6-dehydrosuberyl-CoA + CoA <=> 5-Carboxy-2-pentenoyl-CoA + Acetyl-CoA (R09839, EC 2.3.1.223). Catalysed by 2-(1,2-epoxy-1,2-dihydrophenyl)acetyl-CoA isomerase: RHPLAN_50920.
7. 5-Carboxy-2-pentenoyl-CoA <=> (3S)-3-Hydroxyadipyl-CoA. 5-Carboxy-2-pentenoyl-CoA + H2O <=> (3S)-3-Hydroxyadipyl-CoA (R06942, EC 4.2.1.17). Catalysed by enoyl-CoA hydratase: RHPLAN_03380; 3-hydroxyacyl-CoA dehydrogenase / enoyl-CoA hydratase / 3-hydroxybutyryl-CoA epimerase: RHPLAN_52060, RHPLAN_64150.
8. (3S)-3-Hydroxyadipyl-CoA <=> 3-Oxoadipyl-CoA. (3S)-3-Hydroxyadipyl-CoA + NAD+ <=> 3-Oxoadipyl-CoA + NADH + H+ (R06941, EC 1.1.1.157, 1.1.1.35). Catalysed by 3-hydroxybutyryl-CoA dehydrogenase: RHPLAN_09960, RHPLAN_11890, RHPLAN_45930; 3-hydroxyacyl-CoA dehydrogenase / enoyl-CoA hydratase / 3-hydroxybutyryl-CoA epimerase: RHPLAN_52060, RHPLAN_64150.
9. 3-Oxoadipyl-CoA <=> Succinyl-CoA. Succinyl-CoA + Acetyl-CoA <=> CoA + 3-Oxoadipyl-CoA (R00829, EC 2.3.1.16, 2.3.1.174). Catalysed by acetyl-CoA acyltransferase: RHPLAN_27960; 3-oxoadipyl-CoA thiolase: RHPLAN_69900.

Nicotinate degradation, nicotinate => fumarate (module M00622, partly present):
1. Nicotinate <=> 6-Hydroxynicotinate. Nicotinate + H2O + 2 Ferricytochrome <=> 6-Hydroxynicotinate + 2 Ferrocytochrome + 2 H+ (R09473, EC 1.17.2.1). Catalysed by nicotinate dehydrogenase subunit A: RHPLAN_07050, RHPLAN_11260, RHPLAN_35160, RHPLAN_51460; nicotinate dehydrogenase subunit B: RHPLAN_11250, RHPLAN_20980, RHPLAN_35170.
2. 6-Hydroxynicotinate <=> 2,5-Dihydroxypyridine. 6-Hydroxynicotinate + NADH + Oxygen + H+ <=> 2,5-Dihydroxypyridine + NAD+ + CO2 + H2O (R08764, EC 1.14.13.114). Catalysed by 6-hydroxynicotinate 3-monooxygenase: RHPLAN_26580, RHPLAN_36190, RHPLAN_38050.
3. 2,5-Dihydroxypyridine <=> N-Formylmaleamic acid. 2,5-Dihydroxypyridine + Oxygen <=> N-Formylmaleamic acid (R09125, EC 1.13.11.9). Catalysed by 2,5-dihydroxypyridine 5,6-dioxygenase: RHPLAN_69100.
4. N-Formylmaleamic acid <=> Maleamate. Reaction R09126. No gene is listed for this step.
5. Maleamate <=> Maleic acid. Maleic acid + Ammonia <=> Maleamate + H2O (R03540, EC 3.5.1.107). Catalysed by maleamate amidohydrolase: RHPLAN_30750, RHPLAN_31080, RHPLAN_54050, RHPLAN_55350, RHPLAN_56180.
6. Maleic acid <=> Fumarate (R01087, EC 5.2.1.1). Catalysed by maleate isomerase: RHPLAN_06850, RHPLAN_26800, RHPLAN_51240, RHPLAN_51300, RHPLAN_54290, RHPLAN_55030, RHPLAN_55970, RHPLAN_58420, RHPLAN_68880.

Methylcitrate cycle (module M00982, partly present):
1. Oxaloacetate + Propanoyl-CoA <=> 2-Methylcitrate. Reaction R00931. No gene is listed for this step.
2. 2-Methylcitrate <=> 2-Methyl-trans-aconitate. Reaction R11263. No gene is listed for this step.
3. 2-Methyl-trans-aconitate <=> (Z)-But-2-ene-1,2,3-tricarboxylate. Reaction R11264. No gene is listed for this step.
- Alternative to steps 2-3: 2-Methylcitrate <=> (Z)-But-2-ene-1,2,3-tricarboxylate. 2-Methylcitrate <=> (Z)-But-2-ene-1,2,3-tricarboxylate + H2O (R04424, EC 4.2.1.79). Catalysed by 2-methylcitrate dehydratase: RHPLAN_07020, RHPLAN_10590, RHPLAN_18500, RHPLAN_30060.
4. (Z)-But-2-ene-1,2,3-tricarboxylate <=> (2S,3R)-3-Hydroxybutane-1,2,3-tricarboxylate. (2S,3R)-3-Hydroxybutane-1,2,3-tricarboxylate <=> (Z)-But-2-ene-1,2,3-tricarboxylate + H2O (R04425, EC 4.2.1.99). Catalysed by aconitate hydratase A / 2-methylisocitrate dehydratase: RHPLAN_04840.
5. (2S,3R)-3-Hydroxybutane-1,2,3-tricarboxylate <=> Succinate. (2S,3R)-3-Hydroxybutane-1,2,3-tricarboxylate <=> Pyruvate + Succinate (R00409, EC 4.1.3.30). Catalysed by methylisocitrate lyase: RHPLAN_13680.
6. Succinate <=> Fumarate. Reaction R02164 (RHPLAN_04380, RHPLAN_62200, RHPLAN_04370, RHPLAN_04400, RHPLAN_04390), as in step 11 of module M00376.
7. Fumarate <=> (S)-Malate. Reaction R01082 (RHPLAN_48350, RHPLAN_21940, RHPLAN_21950, RHPLAN_57580), as in step 12 of module M00376.
8. (S)-Malate <=> Oxaloacetate. Reaction R00342 (RHPLAN_04990), as in step 4 of module M00173.

Benzoate degradation, benzoate => catechol / methylbenzoate => methylcatechol (module M00551, partly present):
1. Benzoate <=> (1R,6S)-1,6-Dihydroxycyclohexa-2,4-diene-1-carboxylate. Reaction R05621. No gene is listed for this step.
2. (1R,6S)-1,6-Dihydroxycyclohexa-2,4-diene-1-carboxylate <=> Catechol. (1R,6S)-1,6-Dihydroxycyclohexa-2,4-diene-1-carboxylate + NAD+ <=> Catechol + NADH + CO2 + H+ (R00813, EC 1.3.1.25). Catalysed by dihydroxycyclohexadiene carboxylate dehydrogenase: RHPLAN_59320.
3. New starting compound: Toluate <=> cis-1,2-Dihydroxy-4-methylcyclohexa-3,5-diene-1-carboxylate. Reaction R05290. No gene is listed for this step.
4. cis-1,2-Dihydroxy-4-methylcyclohexa-3,5-diene-1-carboxylate <=> 4-Methylcatechol. cis-1,2-Dihydroxy-4-methylcyclohexa-3,5-diene-1-carboxylate + NAD+ <=> 4-Methylcatechol + CO2 + NADH + H+ (R05292, EC 1.3.1.67). Catalysed by dihydroxycyclohexadiene carboxylate dehydrogenase: RHPLAN_59320.
5. New starting compound: o-Toluate <=> 1,2-Dihydroxy-6-methylcyclohexa-3,5-dienecarboxylate. Reaction R05428. No gene is listed for this step.
6. 1,2-Dihydroxy-6-methylcyclohexa-3,5-dienecarboxylate <=> 2,3-Dihydroxytoluene. 1,2-Dihydroxy-6-methylcyclohexa-3,5-dienecarboxylate + NAD+ <=> 2,3-Dihydroxytoluene + NADH + CO2 + H+ (R05314, EC 1.3.1.68). Catalysed by dihydroxycyclohexadiene carboxylate dehydrogenase: RHPLAN_59320.
7. New starting compound: m-Methylbenzoate <=> 1,6-Dihydroxy-5-methylcyclohexa-2,4-dienecarboxylate. Reaction R05665. No gene is listed for this step.
8. 1,6-Dihydroxy-5-methylcyclohexa-2,4-dienecarboxylate <=> 2,3-Dihydroxytoluene. 1,6-Dihydroxy-5-methylcyclohexa-2,4-dienecarboxylate + NAD+ <=> 2,3-Dihydroxytoluene + CO2 + NADH + H+ (R05309, EC 1.3.1.-). Catalysed by dihydroxycyclohexadiene carboxylate dehydrogenase: RHPLAN_59320.

Semi-phosphorylative Entner-Doudoroff pathway, gluconate => glycerate-3P (module M00308, partly present):
1. D-Gluconic acid <=> 2-Dehydro-3-deoxy-D-gluconate. Reaction R01538. No gene is listed for this step.
2. 2-Dehydro-3-deoxy-D-gluconate <=> 2-Dehydro-3-deoxy-6-phospho-D-gluconate. ATP + 2-Dehydro-3-deoxy-D-gluconate <=> ADP + 2-Dehydro-3-deoxy-6-phospho-D-gluconate (R01541, EC 2.7.1.45). Catalysed by 2-dehydro-3-deoxygluconokinase: RHPLAN_13560.
3. 2-Dehydro-3-deoxy-6-phospho-D-gluconate <=> D-Glyceraldehyde 3-phosphate + Pyruvate (R05605, EC 4.1.2.14). Catalysed by 2-dehydro-3-deoxyphosphogluconate aldolase / (4S)-4-hydroxy-2-oxoglutarate aldolase: RHPLAN_13450.
4. D-Glyceraldehyde 3-phosphate <=> 3-Phospho-D-glyceroyl phosphate. Reaction R01061 (RHPLAN_18420), as in step 3 of module M00165.
5. 3-Phospho-D-glyceroyl phosphate <=> 3-Phospho-D-glycerate. Reaction R01512 (RHPLAN_18410), as in step 2 of module M00165.

Phthalate degradation, phthalate => protocatechuate (module M00623, partly present):
1. Phthalate <=> cis-4,5-Dihydroxycyclohexa-1(6),2-diene-1,2-dicarboxylate. Phthalate + Oxygen + NADH + H+ <=> cis-4,5-Dihydroxycyclohexa-1(6),2-diene-1,2-dicarboxylate + NAD+ (R03630, EC 1.14.12.7). Catalysed by phthalate 4,5-dioxygenase: RHPLAN_00120, RHPLAN_01370, RHPLAN_59330.
2. cis-4,5-Dihydroxycyclohexa-1(6),2-diene-1,2-dicarboxylate <=> 4,5-Dihydroxyphthalate. cis-4,5-Dihydroxycyclohexa-1(6),2-diene-1,2-dicarboxylate + NAD+ <=> 4,5-Dihydroxyphthalate + NADH + H+ (R05275, EC 1.3.1.64). Catalysed by phthalate 4,5-cis-dihydrodiol dehydrogenase: RHPLAN_09750, RHPLAN_11140.
3. 4,5-Dihydroxyphthalate <=> 3,4-Dihydroxybenzoate. 4,5-Dihydroxyphthalate <=> 3,4-Dihydroxybenzoate + CO2 (R01635, EC 4.1.1.55). Catalysed by 4,5-dihydroxyphthalate decarboxylase: RHPLAN_02150, RHPLAN_05430, RHPLAN_08180, RHPLAN_09030, RHPLAN_10250, RHPLAN_10400, RHPLAN_10470, RHPLAN_21070, RHPLAN_23490, RHPLAN_27380, RHPLAN_27510, RHPLAN_30440, RHPLAN_33070, RHPLAN_33370, RHPLAN_34990, RHPLAN_47510, RHPLAN_59590, RHPLAN_68290.

Dimethylsulfoniopropionate (DMSP) degradation, demethylation pathway, DMSP => methanethiol (module M00990, partly present):
1. S,S-Dimethyl-beta-propiothetin <=> 3-(Methylthio)propanoate. Reaction R10333. No gene is listed for this step.
2. 3-(Methylthio)propanoate <=> 3-(Methylthio)propanoyl-CoA. ATP + 3-(Methylthio)propanoate + CoA <=> AMP + Diphosphate + 3-(Methylthio)propanoyl-CoA (R10820, EC 6.2.1.44). Catalysed by 3-(methylthio)propionyl---CoA ligase: RHPLAN_18080, RHPLAN_26150.
3. 3-(Methylthio)propanoyl-CoA <=> 3-(Methylthio)acryloyl-CoA. 3-(Methylthio)propanoyl-CoA + Acceptor <=> 3-(Methylthio)acryloyl-CoA + Reduced acceptor (R11130, EC 1.3.99.41). Catalysed by 3-(methylsulfanyl)propanoyl-CoA dehydrogenase: RHPLAN_26480, RHPLAN_64230.
4. 3-(Methylthio)acryloyl-CoA <=> Methanethiol + Acetaldehyde. 3-(Methylthio)acryloyl-CoA + 2 H2O <=> Acetaldehyde + Methanethiol + CoA + CO2 (R10936, EC 4.2.1.155). Catalysed by (methylthio)acryloyl-CoA hydratase: RHPLAN_62540, RHPLAN_69940.

Catechol ortho-cleavage, catechol => 3-oxoadipate (module M00568, partly present):
1. Catechol <=> cis,cis-Muconate. Reaction R00817. No gene is listed for this step.
2. cis,cis-Muconate <=> (S)-5-Oxo-2,5-dihydrofuran-2-acetate (R06989, EC 5.5.1.1). Catalysed by muconate cycloisomerase: RHPLAN_62080.
3. (S)-5-Oxo-2,5-dihydrofuran-2-acetate <=> 2-Oxo-2,3-dihydrofuran-5-acetate. Reaction R06990. No gene is listed for this step.
4. 2-Oxo-2,3-dihydrofuran-5-acetate <=> 3-Oxoadipate. 2-Oxo-2,3-dihydrofuran-5-acetate + H2O <=> 3-Oxoadipate (R02991, EC 3.1.1.24). Catalysed by 3-oxoadipate enol-lactonase: RHPLAN_22030, RHPLAN_26810, RHPLAN_32500, RHPLAN_67300.

Further reactions:
- 4-Hydroxybutyryl-CoA <=> Crotonoyl-CoA. 4-Hydroxybutyryl-CoA <=> Crotonoyl-CoA + H2O (R10782, EC 4.2.1.120). Catalysed by 4-hydroxybutyryl-CoA dehydratase / vinylacetyl-CoA-Delta-isomerase: RHPLAN_22730.
- Crotonoyl-CoA <=> (S)-3-Hydroxybutanoyl-CoA. (S)-3-Hydroxybutanoyl-CoA <=> Crotonoyl-CoA + H2O (R03026, EC 4.2.1.17). Catalysed by enoyl-CoA hydratase: RHPLAN_03380; 3-hydroxyacyl-CoA dehydrogenase / enoyl-CoA hydratase / 3-hydroxybutyryl-CoA epimerase: RHPLAN_52060, RHPLAN_64150.
- (S)-3-Hydroxybutanoyl-CoA <=> Acetoacetyl-CoA. (S)-3-Hydroxybutanoyl-CoA + NAD+ <=> Acetoacetyl-CoA + NADH + H+ (R01975, EC 1.1.1.35). Catalysed by 3-hydroxyacyl-CoA dehydrogenase / enoyl-CoA hydratase / 3-hydroxybutyryl-CoA epimerase: RHPLAN_52060, RHPLAN_64150.
- Catechol <=> 2-Hydroxymuconate semialdehyde. Catechol + Oxygen <=> 2-Hydroxymuconate semialdehyde (R00816, EC 1.13.11.2). Catalysed by catechol 2,3-dioxygenase: RHPLAN_14450; catechol 2,3-dioxygenase: RHPLAN_40020.
- 2-Hydroxymuconate <=> gamma-Oxalocrotonate (R03966, EC 5.3.2.6). Catalysed by 4-oxalocrotonate tautomerase: RHPLAN_41000, RHPLAN_44220.
- 2-Hydroxy-2,4-pentadienoate <=> 4-Hydroxy-2-oxopentanoate. 2-Hydroxy-2,4-pentadienoate + H2O <=> 4-Hydroxy-2-oxopentanoate (R02601, EC 4.2.1.80). Catalysed by 2-keto-4-pentenoate hydratase: RHPLAN_03840.
- 4-Methylcatechol <=> 2-Hydroxy-5-methyl-cis,cis-muconic semialdehyde. 4-Methylcatechol + Oxygen <=> 2-Hydroxy-5-methyl-cis,cis-muconic semialdehyde (R05295, EC 1.13.11.2). Catalysed by catechol 2,3-dioxygenase: RHPLAN_14450; catechol 2,3-dioxygenase: RHPLAN_40020.
- 2-Hydroxy-5-methyl-cis,cis-muconate <=> 2-Oxo-5-methyl-cis-muconate (R05389, EC 5.3.2.6). Catalysed by 4-oxalocrotonate tautomerase: RHPLAN_41000, RHPLAN_44220.
- Oxaloacetate + Acetyl-CoA <=> Citrate. Citrate + CoA <=> Acetyl-CoA + H2O + Oxaloacetate (R00351, EC 2.3.3.1). Catalysed by citrate synthase: RHPLAN_30570, RHPLAN_39190, RHPLAN_66500.
- Isocitrate <=> Oxalosuccinate. Isocitrate + NADP+ <=> Oxalosuccinate + NADPH + H+ (R01899, EC 1.1.1.42). Catalysed by isocitrate dehydrogenase: RHPLAN_48010, RHPLAN_48020.
- Oxalosuccinate <=> 2-Oxoglutarate. Oxalosuccinate <=> 2-Oxoglutarate + CO2 (R00268, EC 1.1.1.42). Catalysed by isocitrate dehydrogenase: RHPLAN_48010, RHPLAN_48020.
- 2-Oxoglutarate <=> L-Glutamate. L-Glutamate + NADP+ + H2O <=> 2-Oxoglutarate + Ammonia + NADPH + H+ (R00248, EC 1.4.1.13). Catalysed by glutamate synthase (NADPH) large chain: RHPLAN_17130; glutamate synthase (NADPH) small chain: RHPLAN_17120.
- 5-Oxopentanoate <=> Glutarate. 5-Oxopentanoate + NAD+ + H2O <=> Glutarate + NADH + H+ (R02401, EC 1.2.1.20). Catalysed by succinate-semialdehyde dehydrogenase / glutarate-semialdehyde dehydrogenase: RHPLAN_11100, RHPLAN_60640.
- Glutarate <=> Glutaryl-CoA. Glutarate + Succinyl-CoA <=> Glutaryl-CoA + Succinate (R13035, EC 2.8.3.-). Catalysed by glutaryl-CoA transferase: RHPLAN_21870, RHPLAN_62090.
- Glutaryl-CoA <=> Crotonoyl-CoA. Glutaryl-CoA + Electron-transferring flavoprotein <=> Crotonoyl-CoA + Reduced electron-transferring flavoprotein + CO2 (R02488, EC 1.3.8.6). Catalysed by glutaryl-CoA dehydrogenase: RHPLAN_70330.
- D-Lysine <=> 6-Amino-2-oxohexanoate (R13034). Catalysed by D-lysine oxidase: RHPLAN_32340.
- L-2-Aminoadipate 6-semialdehyde <=> L-2-Aminoadipate (R13037). Catalysed by L-aminoadipate-semialdehyde dehydrogenase: RHPLAN_42650.
